Pathway: Metabolic pathways - Bacillus cereus G9842 (part 3 of 8)
KEGG pathway bcg01100
Organism: Bacillus cereus G9842 (Prokaryotes > Bacteria > Bacilli > Bacillus)
Projected from a reference pathway through KEGG orthologs, so not all of it need apply to this organism.

## Shikimate pathway, phosphoenolpyruvate + erythrose-4P => chorismate (module M00022, complete in this genome)
4. 3-Dehydroshikimate <=> Shikimate. Shikimate + NADP+ <=> 3-Dehydroshikimate + NADPH + H+ (R02413, EC 1.1.1.25). Catalysed by shikimate dehydrogenase: aroE (BCG9842_B0783).
5. Shikimate <=> Shikimate 3-phosphate. ATP + Shikimate <=> ADP + Shikimate 3-phosphate (R02412, EC 2.7.1.71). Catalysed by shikimate kinase: aroK (BCG9842_B0893).
6. Shikimate 3-phosphate <=> 5-O-(1-Carboxyvinyl)-3-phosphoshikimate. Phosphoenolpyruvate + Shikimate 3-phosphate <=> Orthophosphate + 5-O-(1-Carboxyvinyl)-3-phosphoshikimate (R03460, EC 2.5.1.19). Catalysed by 3-phosphoshikimate 1-carboxyvinyltransferase: aroA (BCG9842_B2284).
7. 5-O-(1-Carboxyvinyl)-3-phosphoshikimate <=> Chorismate. 5-O-(1-Carboxyvinyl)-3-phosphoshikimate <=> Chorismate + Orthophosphate (R01714, EC 4.2.3.5). Catalysed by chorismate synthase: aroC2 (BCG9842_B2281), aroC1 (BCG9842_B3773).

## UDP-MurNAc biosynthesis, Fru-6P => UDP-MurNAc (module M00995, complete in this genome)
1. D-Fructose 6-phosphate <=> D-Glucosamine 6-phosphate. L-Glutamine + D-Fructose 6-phosphate <=> L-Glutamate + D-Glucosamine 6-phosphate (R00768, EC 2.6.1.16). Catalysed by glutamine---fructose-6-phosphate transaminase (isomerizing): glmS (BCG9842_B5133).
2. D-Glucosamine 6-phosphate <=> alpha-D-Glucosamine 1-phosphate. alpha-D-Glucosamine 1-phosphate <=> D-Glucosamine 6-phosphate (R02060, EC 5.4.2.10). Catalysed by phosphoglucosamine mutase: glmM (BCG9842_B5135).
3. alpha-D-Glucosamine 1-phosphate <=> N-Acetyl-alpha-D-glucosamine 1-phosphate. Acetyl-CoA + alpha-D-Glucosamine 1-phosphate <=> CoA + N-Acetyl-alpha-D-glucosamine 1-phosphate (R05332, EC 2.3.1.157). Catalysed by bifunctional UDP-N-acetylglucosamine pyrophosphorylase / glucosamine-1-phosphate N-acetyltransferase: gcaD (BCG9842_B5262).
4. N-Acetyl-alpha-D-glucosamine 1-phosphate <=> UDP-N-acetyl-alpha-D-glucosamine. UTP + N-Acetyl-alpha-D-glucosamine 1-phosphate <=> Diphosphate + UDP-N-acetyl-alpha-D-glucosamine (R00416, EC 2.7.7.23). Catalysed by bifunctional UDP-N-acetylglucosamine pyrophosphorylase / glucosamine-1-phosphate N-acetyltransferase: gcaD.
5. UDP-N-acetyl-alpha-D-glucosamine <=> UDP-N-acetyl-3-(1-carboxyvinyl)-D-glucosamine. Phosphoenolpyruvate + UDP-N-acetyl-alpha-D-glucosamine <=> UDP-N-acetyl-3-(1-carboxyvinyl)-D-glucosamine + Orthophosphate (R00660, EC 2.5.1.7). Catalysed by UDP-N-acetylglucosamine 1-carboxyvinyltransferase: murA2 (BCG9842_B5495), murA1 (BCG9842_B5542).
6. UDP-N-acetyl-3-(1-carboxyvinyl)-D-glucosamine <=> UDP-N-acetylmuramate. UDP-N-acetylmuramate + NAD+ <=> UDP-N-acetyl-3-(1-carboxyvinyl)-D-glucosamine + NADH + H+ (R03191, EC 1.3.1.98). Catalysed by UDP-N-acetylmuramate dehydrogenase: murB2 (BCG9842_B0032), murB1 (BCG9842_B1231). Alternatively: UDP-N-acetylmuramate + NADP+ <=> UDP-N-acetyl-3-(1-carboxyvinyl)-D-glucosamine + NADPH + H+ (R03192, EC 1.3.1.98). Catalysed by UDP-N-acetylmuramate dehydrogenase: murB2, murB1.

## Tryptophan biosynthesis, chorismate => tryptophan (module M00023, complete in this genome)
1. Chorismate <=> Anthranilate. Chorismate + Ammonia <=> Anthranilate + Pyruvate + H2O (R00985, EC 4.1.3.27). Catalysed by anthranilate synthase component I: trpE (BCG9842_B4053); anthranilate synthase component II: BCG9842_B4052. Alternatively: Chorismate + L-Glutamine <=> Anthranilate + Pyruvate + L-Glutamate (R00986, EC 4.1.3.27). Catalysed by anthranilate synthase component I: trpE; anthranilate synthase component II: BCG9842_B4052.
2. Anthranilate <=> N-(5-Phospho-D-ribosyl)anthranilate. N-(5-Phospho-D-ribosyl)anthranilate + Diphosphate <=> Anthranilate + 5-Phospho-alpha-D-ribose 1-diphosphate (R01073, EC 2.4.2.18). Catalysed by anthranilate phosphoribosyltransferase: trpD (BCG9842_B4051).
3. N-(5-Phospho-D-ribosyl)anthranilate <=> 1-(2-Carboxyphenylamino)-1-deoxy-D-ribulose 5-phosphate (R03509, EC 5.3.1.24). Catalysed by phosphoribosylanthranilate isomerase: trpF (BCG9842_B4049).
4. 1-(2-Carboxyphenylamino)-1-deoxy-D-ribulose 5-phosphate <=> Indoleglycerol phosphate. 1-(2-Carboxyphenylamino)-1-deoxy-D-ribulose 5-phosphate <=> Indoleglycerol phosphate + CO2 + H2O (R03508, EC 4.1.1.48). Catalysed by indole-3-glycerol phosphate synthase: BCG9842_B4050.
5. Indoleglycerol phosphate <=> L-Tryptophan. L-Serine + Indoleglycerol phosphate <=> L-Tryptophan + D-Glyceraldehyde 3-phosphate + H2O (R02722, EC 4.2.1.20). Catalysed by tryptophan synthase alpha chain: trpA (BCG9842_B4047); tryptophan synthase beta chain: trpB (BCG9842_B4048).

## Ornithine biosynthesis, glutamate => ornithine (module M00028, complete in this genome)
1. L-Glutamate <=> N-Acetyl-L-glutamate. Acetyl-CoA + L-Glutamate <=> CoA + N-Acetyl-L-glutamate (R00259, EC 2.3.1.1). Catalysed by amino-acid N-acetyltransferase: BCG9842_B4451; glutamate N-acetyltransferase / amino-acid N-acetyltransferase: argJ (BCG9842_B0995).
2. N-Acetyl-L-glutamate <=> N-Acetyl-L-glutamate 5-phosphate. ATP + N-Acetyl-L-glutamate <=> ADP + N-Acetyl-L-glutamate 5-phosphate (R02649, EC 2.7.2.8). Catalysed by acetylglutamate kinase: argB (BCG9842_B0996).
3. N-Acetyl-L-glutamate 5-phosphate <=> N-Acetyl-L-glutamate 5-semialdehyde. N-Acetyl-L-glutamate 5-semialdehyde + Orthophosphate + NADP+ <=> N-Acetyl-L-glutamate 5-phosphate + NADPH + H+ (R03443, EC 1.2.1.38). Catalysed by N-acetyl-gamma-glutamyl-phosphate reductase: argC (BCG9842_B0994).
4. N-Acetyl-L-glutamate 5-semialdehyde <=> N-Acetylornithine. N-Acetylornithine + 2-Oxoglutarate <=> N-Acetyl-L-glutamate 5-semialdehyde + L-Glutamate (R02283, EC 2.6.1.11). Catalysed by acetylornithine/N-succinyldiaminopimelate aminotransferase: argD (BCG9842_B0997), BCG9842_B2221.
5. N-Acetylornithine <=> L-Ornithine. N-Acetylornithine + H2O <=> Acetate + L-Ornithine (R00669, EC 3.5.1.16). Catalysed by acetylornithine deacetylase: BCG9842_B3045. Alternatively: N-Acetylornithine + L-Glutamate <=> L-Ornithine + N-Acetyl-L-glutamate (R02282, EC 2.3.1.35). Catalysed by glutamate N-acetyltransferase / amino-acid N-acetyltransferase: argJ.

## Glyoxylate cycle (module M00012, complete in this genome)
1. Acetyl-CoA + Oxaloacetate <=> Citrate. Reaction R00351 (citZ, mmgD), as in step 1 of module M00009.
2. Citrate <=> cis-Aconitate. Reaction R01325 (acnA), as in step 2 of module M00009.
3. cis-Aconitate <=> Isocitrate. Reaction R01900 (acnA), as in step 2 of module M00009.
4. Isocitrate <=> Glyoxylate. Isocitrate <=> Succinate + Glyoxylate (R00479, EC 4.1.3.1). Catalysed by isocitrate/methylisocitrate lyase: aceA.
5. Acetyl-CoA + Glyoxylate <=> (S)-Malate. (S)-Malate + CoA <=> Acetyl-CoA + H2O + Glyoxylate (R00472, EC 2.3.3.9). Catalysed by malate synthase: aceB (BCG9842_B4158).
6. (S)-Malate <=> Oxaloacetate. Reaction R00342 (mdh), as in step 10 of module M00009.

## Cysteine biosynthesis, methionine => cysteine (module M00609, complete in this genome)
1. L-Methionine <=> S-Adenosyl-L-methionine. Reaction R00177 (metK), as in step 1 of module M00034.
2. S-Adenosyl-L-methionine <=> S-Adenosyl-L-homocysteine (R10404, EC 2.1.1.-). Catalysed by putative AdoMet-dependent methyltransferase: BCG9842_B0742.
3. S-Adenosyl-L-homocysteine <=> S-Ribosyl-L-homocysteine. S-Adenosyl-L-homocysteine + H2O <=> S-Ribosyl-L-homocysteine + Adenine (R00194, EC 3.2.2.9). Catalysed by adenosylhomocysteine nucleosidase: BCG9842_B0743, BCG9842_B1905, BCG9842_B2362, BCG9842_B2792.
4. S-Ribosyl-L-homocysteine <=> L-Homocysteine. S-Ribosyl-L-homocysteine <=> (S)-4,5-Dihydroxypentane-2,3-dione + L-Homocysteine (R01291, EC 4.4.1.21). Catalysed by S-ribosylhomocysteine lyase: luxS (BCG9842_B0322).
5. L-Homocysteine <=> L-Cystathionine. O-Acetyl-L-serine + L-Homocysteine <=> L-Cystathionine + Acetate (R10305, EC 2.5.1.134). Catalysed by cystathionine beta-synthase (O-acetyl-L-serine): cysM (BCG9842_B0744).
6. L-Cystathionine <=> L-Cysteine. L-Cystathionine + H2O <=> L-Cysteine + Ammonia + 2-Oxobutanoate (R01001, EC 4.4.1.1). Catalysed by cystathionine gamma-lyase / homocysteine desulfhydrase: BCG9842_B0745.

## Pyrimidine deoxyribonucleotide biosynthesis, UDP => dTTP (module M00938, complete in this genome)
1. UDP <=> dUDP. Reaction R02018 (BCG9842_B3938, nrdF), as in step 7 of module M00053.
2. dUDP <=> dUTP. Reaction R02331 (BCG9842_B3774), as in step 8 of module M00053.
3. dUTP <=> dUMP. dUTP + H2O <=> dUMP + Diphosphate (R02100, EC 3.6.1.23). Catalysed by dUTP diphosphatase: BCG9842_A0047.
4. dUMP <=> dTMP. dUMP + 5,10-Methylenetetrahydrofolate <=> Dihydrofolate + dTMP (R02101, EC 2.1.1.45). Catalysed by thymidylate synthase: thyA (BCG9842_B3105).
5. dTMP <=> dTDP. ATP + dTMP <=> ADP + dTDP (R02094, EC 2.7.4.9). Catalysed by dTMP kinase: tmk (BCG9842_B5281).
6. dTDP <=> dTTP. ATP + dTDP <=> ADP + dTTP (R02093, EC 2.7.4.6). Catalysed by nucleoside-diphosphate kinase: BCG9842_B3774.

## Petrobactin biosynthesis, spermidine => petrobactin (module M01060, complete in this genome)
1. 3-Dehydroshikimate <=> 3,4-Dihydroxybenzoate. 3-Dehydroshikimate <=> 3,4-Dihydroxybenzoate + H2O (R01627, EC 4.2.1.118). Catalysed by 3-dehydroshikimate dehydratase: asbF (BCG9842_B3341).
2. 3,4-Dihydroxybenzoate <=> (3,4-Dihydroxybenzoyl)adenylate. ATP + 3,4-Dihydroxybenzoate <=> Diphosphate + (3,4-Dihydroxybenzoyl)adenylate (R12576, EC 6.2.1.62). Catalysed by 3,4-dihydroxybenzoate---[aryl-carrier protein] ligase: asbC (BCG9842_B3344).
3. (3,4-Dihydroxybenzoyl)adenylate <=> 3,4-Dihydroxybenzoyl-[aryl-carrier protein]. (3,4-Dihydroxybenzoyl)adenylate + Aryl-carrier protein <=> AMP + 3,4-Dihydroxybenzoyl-[aryl-carrier protein] (R12577, EC 6.2.1.62). Catalysed by 3,4-dihydroxybenzoate---[aryl-carrier protein] ligase: asbC.
4. New starting compound: Spermidine + Citrate <=> N-Citryl-spermidine. Spermidine + Citrate + ATP <=> N-Citryl-spermidine + AMP + Diphosphate (R12596, EC 6.3.2.-). Catalysed by spermidine-citrate ligase: asbA (BCG9842_B3346).
5. N-Citryl-spermidine <=> N8,N'8-Citryl-bis(spermidine). N-Citryl-spermidine + Spermidine + ATP <=> N8,N'8-Citryl-bis(spermidine) + AMP + Diphosphate (R12598, EC 6.3.2.-). Catalysed by 3,4-dihydroxybenzoyl-citryl-spermidine/N-citryl-spermidine--spermidine ligase: asbB (BCG9842_B3345).
6. N8,N'8-Citryl-bis(spermidine) <=> N1-(3,4-Dihydroxybenzoyl)-N8,N'8-citryl-bis(spermidine). N8,N'8-Citryl-bis(spermidine) + 3,4-Dihydroxybenzoyl-[aryl-carrier protein] <=> N1-(3,4-Dihydroxybenzoyl)-N8,N'8-citryl-bis(spermidine) + Aryl-carrier protein (R12600). Catalysed by petrobactin synthase: asbE (BCG9842_B3342).
7. From the product of step 4: N-Citryl-spermidine + 3,4-Dihydroxybenzoyl-[aryl-carrier protein] <=> N1-(3,4-Dihydroxybenzoyl)-N8-citryl spermidine. N-Citryl-spermidine + 3,4-Dihydroxybenzoyl-[aryl-carrier protein] <=> N1-(3,4-Dihydroxybenzoyl)-N8-citryl spermidine + Aryl-carrier protein (R12597). Catalysed by petrobactin synthase: asbE.
8. N1-(3,4-Dihydroxybenzoyl)-N8-citryl spermidine <=> N1-(3,4-Dihydroxybenzoyl)-N8,N'8-citryl-bis(spermidine). N1-(3,4-Dihydroxybenzoyl)-N8-citryl spermidine + Spermidine + ATP <=> N1-(3,4-Dihydroxybenzoyl)-N8,N'8-citryl-bis(spermidine) + AMP + Diphosphate (R12599, EC 6.3.2.-). Catalysed by 3,4-dihydroxybenzoyl-citryl-spermidine/N-citryl-spermidine--spermidine ligase: asbB.
9. N1-(3,4-Dihydroxybenzoyl)-N8,N'8-citryl-bis(spermidine) <=> Petrobactin. N1-(3,4-Dihydroxybenzoyl)-N8,N'8-citryl-bis(spermidine) + 3,4-Dihydroxybenzoyl-[aryl-carrier protein] <=> Petrobactin + Aryl-carrier protein (R12601). Catalysed by petrobactin synthase: asbE.

## Guanine ribonucleotide biosynthesis, IMP => GDP,GTP (module M00050, complete in this genome)
1. IMP <=> Xanthosine 5'-phosphate. IMP + NAD+ + H2O <=> Xanthosine 5'-phosphate + NADH + H+ (R01130, EC 1.1.1.205). Catalysed by IMP dehydrogenase: guaB (BCG9842_B5306).
2. Xanthosine 5'-phosphate <=> GMP. ATP + Xanthosine 5'-phosphate + Ammonia <=> AMP + Diphosphate + GMP (R01230, EC 6.3.5.2). Catalysed by GMP synthase (glutamine-hydrolysing): guaA (BCG9842_B5024). Alternatively: ATP + Xanthosine 5'-phosphate + L-Glutamine + H2O <=> AMP + Diphosphate + GMP + L-Glutamate (R01231, EC 6.3.5.2). Catalysed by GMP synthase (glutamine-hydrolysing): guaA.
3. GMP <=> GDP. ATP + GMP <=> ADP + GDP (R00332, EC 2.7.4.8). Catalysed by guanylate kinase: BCG9842_B1273.
4. GDP <=> GTP. ATP + GDP <=> ADP + GTP (R00330, EC 2.7.4.6). Catalysed by nucleoside-diphosphate kinase: BCG9842_B3774.

## Pyrimidine ribonucleotide biosynthesis, UMP => UDP/UTP,CDP/CTP (module M00052, complete in this genome)
1. UMP <=> UDP. ATP + UMP <=> ADP + UDP (R00158, EC 2.7.4.22). Catalysed by uridylate kinase: pyrH2 (BCG9842_B1320), pyrH1 (BCG9842_B3532).
2. UDP <=> UTP. ATP + UDP <=> ADP + UTP (R00156, EC 2.7.4.6). Catalysed by nucleoside-diphosphate kinase: BCG9842_B3774.
3. UTP <=> CTP. ATP + UTP + Ammonia <=> ADP + Orthophosphate + CTP (R00571, EC 6.3.4.2). Catalysed by CTP synthase: pyrG (BCG9842_B5491). Alternatively: ATP + UTP + L-Glutamine + H2O <=> ADP + Orthophosphate + CTP + L-Glutamate (R00573, EC 6.3.4.2). Catalysed by CTP synthase: pyrG.
4. CTP <=> CDP. ATP + CDP <=> ADP + CTP (R00570, EC 2.7.4.6). Catalysed by nucleoside-diphosphate kinase: BCG9842_B3774.

## NAD biosynthesis, aspartate => quinolinate => NAD (module M00115, complete in this genome)
1. L-Aspartate <=> Iminoaspartate. L-Aspartate + Oxygen <=> Iminoaspartate + Hydrogen peroxide (R00481, EC 1.4.3.16). Catalysed by L-aspartate oxidase: nadB (BCG9842_B0687).
2. Iminoaspartate <=> Quinolinate. Quinolinate + 2 H2O + Orthophosphate <=> Iminoaspartate + Glycerone phosphate (R04292, EC 2.5.1.72). Catalysed by quinolinate synthase: nadA (BCG9842_B0689).
3. Quinolinate <=> Nicotinate D-ribonucleotide. Nicotinate D-ribonucleotide + Diphosphate + CO2 <=> Quinolinate + 5-Phospho-alpha-D-ribose 1-diphosphate (R03348, EC 2.4.2.19). Catalysed by nicotinate-nucleotide pyrophosphorylase (carboxylating): nadC (BCG9842_B0688).
4. Nicotinate D-ribonucleotide <=> Deamino-NAD+. ATP + Nicotinate D-ribonucleotide <=> Diphosphate + Deamino-NAD+ (R03005, EC 2.7.7.18). Catalysed by nicotinate-nucleotide adenylyltransferase: nadD (BCG9842_B0785).
5. Deamino-NAD+ <=> NAD+. ATP + Deamino-NAD+ + Ammonia <=> AMP + Diphosphate + NAD+ (R00189, EC 6.3.1.5). Catalysed by NAD+ synthase: nadE (BCG9842_B3329).

## Pantothenate biosynthesis, valine/L-aspartate => pantothenate (module M00119, complete in this genome)
1. L-Valine <=> 3-Methyl-2-oxobutanoic acid. Reaction R01214 (ilvE2, ilvE1), as in step 5 of module M00019.
2. 3-Methyl-2-oxobutanoic acid <=> 2-Dehydropantoate. 5,10-Methylenetetrahydrofolate + 3-Methyl-2-oxobutanoic acid + H2O <=> Tetrahydrofolate + 2-Dehydropantoate (R01226, EC 2.1.2.11). Catalysed by 3-methyl-2-oxobutanoate hydroxymethyltransferase: panB (BCG9842_B3750).
3. 2-Dehydropantoate <=> (R)-Pantoate. (R)-Pantoate + NADP+ <=> 2-Dehydropantoate + NADPH + H+ (R02472, EC 1.1.1.169). Catalysed by 2-dehydropantoate 2-reductase: panE2 (BCG9842_B1220), panE1 (BCG9842_B3467).
4. New starting compound: L-Aspartate <=> beta-Alanine. L-Aspartate <=> beta-Alanine + CO2 (R00489, EC 4.1.1.11). Catalysed by aspartate 1-decarboxylase: panD (BCG9842_B3748).
5. (R)-Pantoate + beta-Alanine <=> Pantothenate. ATP + (R)-Pantoate + beta-Alanine <=> AMP + Diphosphate + Pantothenate (R02473, EC 6.3.2.1). Catalysed by pantoate--beta-alanine ligase: panC (BCG9842_B3749).

## Coenzyme A biosynthesis, pantothenate => CoA (module M00120, complete in this genome)
1. Pantothenate <=> D-4'-Phosphopantothenate. ATP + Pantothenate <=> ADP + D-4'-Phosphopantothenate (R03018, EC 2.7.1.33). Catalysed by type III pantothenate kinase: coaX (BCG9842_B5243); type II pantothenate kinase: coaA (BCG9842_B2329).
2. D-4'-Phosphopantothenate <=> (R)-4'-Phosphopantothenoyl-L-cysteine. CTP + D-4'-Phosphopantothenate + L-Cysteine <=> CMP + Diphosphate + (R)-4'-Phosphopantothenoyl-L-cysteine (R04231, EC 6.3.2.5). Catalysed by phosphopantothenoylcysteine decarboxylase / phosphopantothenate---cysteine ligase: coaBC (BCG9842_B1275).
3. (R)-4'-Phosphopantothenoyl-L-cysteine <=> Pantetheine 4'-phosphate. (R)-4'-Phosphopantothenoyl-L-cysteine <=> Pantetheine 4'-phosphate + CO2 (R03269, EC 4.1.1.36). Catalysed by phosphopantothenoylcysteine decarboxylase / phosphopantothenate---cysteine ligase: coaBC.
4. Pantetheine 4'-phosphate <=> Dephospho-CoA. ATP + Pantetheine 4'-phosphate <=> Diphosphate + Dephospho-CoA (R03035, EC 2.7.7.3). Catalysed by pantetheine-phosphate adenylyltransferase: coaD (BCG9842_B1210).
5. Dephospho-CoA <=> CoA. ATP + Dephospho-CoA <=> ADP + CoA (R00130, EC 2.7.1.24). Catalysed by dephospho-CoA kinase: BCG9842_B0544.

## Biotin biosynthesis, pimeloyl-ACP/CoA => biotin (module M00123, complete in this genome)
1. Pimeloyl-[acyl-carrier protein] <=> 8-Amino-7-oxononanoate. Pimeloyl-[acyl-carrier protein] + L-Alanine <=> 8-Amino-7-oxononanoate + Acyl-carrier protein + CO2 (R10124, EC 2.3.1.47). Catalysed by 8-amino-7-oxononanoate synthase: bioF (BCG9842_B1009).
2. New starting compound: Pimeloyl-CoA <=> 8-Amino-7-oxononanoate. Pimeloyl-CoA + L-Alanine <=> 8-Amino-7-oxononanoate + CoA + CO2 (R03210, EC 2.3.1.47). Catalysed by 8-amino-7-oxononanoate synthase: bioF.
3. 8-Amino-7-oxononanoate <=> 7,8-Diaminononanoate. S-Adenosyl-L-methionine + 8-Amino-7-oxononanoate <=> S-Adenosyl-4-methylthio-2-oxobutanoate + 7,8-Diaminononanoate (R03231, EC 2.6.1.62). Catalysed by adenosylmethionine---8-amino-7-oxononanoate aminotransferase: bioA (BCG9842_B1007).
4. 7,8-Diaminononanoate <=> Dethiobiotin. ATP + 7,8-Diaminononanoate + CO2 <=> ADP + Orthophosphate + Dethiobiotin (R03182, EC 6.3.3.3). Catalysed by dethiobiotin synthetase: bioD (BCG9842_B1008).
5. Dethiobiotin <=> Biotin. Dethiobiotin + Sulfur donor + 2 S-Adenosyl-L-methionine + 2 e- + 2 H+ <=> Biotin + 2 L-Methionine + 2 5'-Deoxyadenosine (R01078, EC 2.8.1.6). Catalysed by biotin synthase: bioB (BCG9842_B1012).

## Molybdenum cofactor biosynthesis, GTP => molybdenum cofactor (module M00880, complete in this genome)
1. GTP <=> (8S)-3',8-Cyclo-7,8-dihydroguanosine 5'-triphosphate. GTP + S-Adenosyl-L-methionine + Reduced acceptor <=> (8S)-3',8-Cyclo-7,8-dihydroguanosine 5'-triphosphate + 5'-Deoxyadenosine + L-Methionine + Acceptor (R09394, EC 4.1.99.22). Catalysed by GTP 3',8-cyclase: BCG9842_B0399, narA2 (BCG9842_B1640), narA1 (BCG9842_B3175).
2. (8S)-3',8-Cyclo-7,8-dihydroguanosine 5'-triphosphate <=> Precursor Z. (8S)-3',8-Cyclo-7,8-dihydroguanosine 5'-triphosphate + H2O <=> Precursor Z + Diphosphate (R11372, EC 4.6.1.17). Catalysed by cyclic pyranopterin monophosphate synthase: moaC (BCG9842_B0401).
3. Precursor Z <=> Molybdopterin. Precursor Z + 2 Thiocarboxy-[sulfur-carrier protein] <=> Molybdopterin + 2 Sulfur-carrier protein (R09395, EC 2.8.1.12). Catalysed by molybdopterin synthase catalytic subunit: moaE3 (BCG9842_B0404), moaE2 (BCG9842_B1644), moaE1 (BCG9842_B3172).
4. Molybdopterin <=> Adenylated molybdopterin. ATP + Molybdopterin <=> Diphosphate + Adenylated molybdopterin (R09726, EC 2.7.7.75). Catalysed by molybdopterin adenylyltransferase: BCG9842_B0366.
5. Adenylated molybdopterin <=> Molybdoenzyme molybdenum cofactor. Adenylated molybdopterin + Molybdate <=> Molybdoenzyme molybdenum cofactor + AMP + H2O (R09735, EC 2.10.1.1). Catalysed by molybdopterin molybdotransferase: moeA3 (BCG9842_B0402), moeA2 (BCG9842_B1643), moeA1 (BCG9842_B3173).

## Adenine ribonucleotide biosynthesis, IMP => ADP,ATP (module M00049, complete in this genome)
1. IMP <=> N6-(1,2-Dicarboxyethyl)-AMP. GTP + IMP + L-Aspartate <=> GDP + Orthophosphate + N6-(1,2-Dicarboxyethyl)-AMP (R01135, EC 6.3.4.4). Catalysed by adenylosuccinate synthase: purA (BCG9842_B5341).
2. N6-(1,2-Dicarboxyethyl)-AMP <=> AMP. N6-(1,2-Dicarboxyethyl)-AMP <=> Fumarate + AMP (R01083, EC 4.3.2.2). Catalysed by adenylosuccinate lyase: purB_2.
3. AMP <=> ADP. ATP + AMP <=> 2 ADP (R00127, EC 2.7.4.3). Catalysed by adenylate kinase: adk (BCG9842_B5174).
4. ADP <=> ATP. ATP + NDP <=> ADP + Nucleoside triphosphate (R00331, EC 2.7.4.6). Catalysed by nucleoside-diphosphate kinase: BCG9842_B3774.

## Polyamine biosynthesis, arginine => agmatine => putrescine => spermidine (module M00133, complete in this genome)
1. L-Arginine <=> Agmatine. L-Arginine <=> Agmatine + CO2 (R00566, EC 4.1.1.19). Catalysed by arginine decarboxylase: speA (BCG9842_B1175).
2. Agmatine <=> Putrescine. Agmatine + H2O <=> Putrescine + Urea (R01157, EC 3.5.3.11). Catalysed by agmatinase: BCG9842_B5460.
3. New starting compound: S-Adenosyl-L-methionine <=> S-Adenosylmethioninamine. Reaction R00178 (speD1, speD2), as in step 2 of module M00034.
4. S-Adenosylmethioninamine + Putrescine <=> Spermidine. Reaction R01920 (speE, BCG9842_B5627), as in step 3 of module M00034.

## C1-unit interconversion, prokaryotes (module M00140, complete in this genome)
1. Tetrahydrofolate <=> 5,10-Methylenetetrahydrofolate. 5,10-Methylenetetrahydrofolate + Glycine + H2O <=> Tetrahydrofolate + L-Serine (R00945, EC 2.1.2.1). Catalysed by glycine hydroxymethyltransferase: glyA (BCG9842_B5513).
2. 5,10-Methylenetetrahydrofolate <=> 5,10-Methenyltetrahydrofolate. 5,10-Methylenetetrahydrofolate + NADP+ <=> 5,10-Methenyltetrahydrofolate + NADPH (R01220, EC 1.5.1.5). Catalysed by methylenetetrahydrofolate dehydrogenase (NADP+) / methenyltetrahydrofolate cyclohydrolase: folD (BCG9842_B0943).
3. 5,10-Methenyltetrahydrofolate <=> 10-Formyltetrahydrofolate. 5,10-Methenyltetrahydrofolate + H2O <=> 10-Formyltetrahydrofolate + H+ (R01655, EC 3.5.4.9). Catalysed by methylenetetrahydrofolate dehydrogenase (NADP+) / methenyltetrahydrofolate cyclohydrolase: folD.
4. 10-Formyltetrahydrofolate <=> Tetrahydrofolate. Tetrahydrofolate + Formate + ATP <=> ADP + Orthophosphate + 10-Formyltetrahydrofolate (R00943, EC 6.3.4.3). Catalysed by formate--tetrahydrofolate ligase: fhs (BCG9842_B3197).

## Histidine degradation, histidine => N-formiminoglutamate => glutamate (module M00045, complete in this genome)
1. L-Histidine <=> Urocanate. L-Histidine <=> Urocanate + Ammonia (R01168, EC 4.3.1.3). Catalysed by histidine ammonia-lyase: hutH (BCG9842_B1556).
2. Urocanate <=> 4-Imidazolone-5-propanoate. 4-Imidazolone-5-propanoate <=> Urocanate + H2O (R02914, EC 4.2.1.49). Catalysed by urocanate hydratase: hutU (BCG9842_B1557).
3. 4-Imidazolone-5-propanoate <=> N-Formimino-L-glutamate. 4-Imidazolone-5-propanoate + H2O <=> N-Formimino-L-glutamate (R02288, EC 3.5.2.7). Catalysed by imidazolonepropionase: hutI (BCG9842_B1558).
4. N-Formimino-L-glutamate <=> N-Formyl-L-glutamate. Reaction R02286. No gene is listed for this step.
5. N-Formyl-L-glutamate <=> L-Glutamate. Reaction R00525. No gene is listed for this step.
- Alternative to steps 4-5: N-Formimino-L-glutamate <=> L-Glutamate. N-Formimino-L-glutamate + H2O <=> L-Glutamate + Formamide (R02285, EC 3.5.3.8). Catalysed by formiminoglutamase: hutG (BCG9842_B1559).

## Glycine cleavage system (module M00621, complete in this genome)
1. Glycine + Lipoylprotein <=> [Protein]-S8-aminomethyldihydrolipoyllysine + CO2 (R03425, EC 1.4.4.2). Catalysed by glycine cleavage system P protein (glycine dehydrogenase) subunit 1: yqhJ (BCG9842_B0902); glycine cleavage system P protein (glycine dehydrogenase) subunit 2: yqhK (BCG9842_B0903).
2. [Protein]-S8-aminomethyldihydrolipoyllysine + Tetrahydrofolate <=> Dihydrolipoylprotein + 5,10-Methylenetetrahydrofolate + Ammonia (R04125, EC 2.1.2.10). Catalysed by glycine cleavage system T protein (aminomethyltransferase): gcvT (BCG9842_B0901).
3. Dihydrolipoylprotein <=> Lipoylprotein. Dihydrolipoylprotein + NAD+ <=> Lipoylprotein + NADH + H+ (R03815, EC 1.8.1.4). Catalysed by dihydrolipoyl dehydrogenase: bfmbC, pdhD, acoL.
4. From the substrate of step 2: Glycine + Tetrahydrofolate <=> Ammonia + 5,10-Methylenetetrahydrofolate. Glycine + Tetrahydrofolate + NAD+ <=> 5,10-Methylenetetrahydrofolate + Ammonia + CO2 + NADH + H+ (R01221, EC 1.4.1.27). Catalysed by glycine cleavage system P protein (glycine dehydrogenase) subunit 1: yqhJ; glycine cleavage system P protein (glycine dehydrogenase) subunit 2: yqhK; dihydrolipoyl dehydrogenase: bfmbC, pdhD, acoL; glycine cleavage system T protein (aminomethyltransferase): gcvT; glycine cleavage system H protein: gcvH (BCG9842_B0105).

## Leucine biosynthesis, 2-oxoisovalerate => 2-oxoisocaproate (module M00432, complete in this genome)
1. 3-Methyl-2-oxobutanoic acid + Acetyl-CoA <=> alpha-Isopropylmalate. alpha-Isopropylmalate + CoA <=> Acetyl-CoA + 3-Methyl-2-oxobutanoic acid + H2O (R01213, EC 2.3.3.13). Catalysed by 2-isopropylmalate synthase: leuA (BCG9842_B3891).
2. alpha-Isopropylmalate => (2R,3S)-3-Isopropylmalate. alpha-Isopropylmalate <=> 2-Isopropylmaleate + H2O (R03968, EC 4.2.1.33). Catalysed by 3-isopropylmalate/(R)-2-methylmalate dehydratase large subunit: leuC (BCG9842_B3889); 3-isopropylmalate/(R)-2-methylmalate dehydratase small subunit: leuD (BCG9842_B3888). Then: (2R,3S)-3-Isopropylmalate <=> 2-Isopropylmaleate + H2O (R04001, EC 4.2.1.33). Catalysed by 3-isopropylmalate/(R)-2-methylmalate dehydratase large subunit: leuC; 3-isopropylmalate/(R)-2-methylmalate dehydratase small subunit: leuD.
3. (2R,3S)-3-Isopropylmalate <=> 4-Methyl-2-oxopentanoate. (2R,3S)-3-Isopropylmalate + NAD+ <=> (2S)-2-Isopropyl-3-oxosuccinate + NADH + H+ (R04426, EC 1.1.1.85). Catalysed by 3-isopropylmalate dehydrogenase: leuB (BCG9842_B3890). Then: 4-Methyl-2-oxopentanoate + CO2 <=> (2S)-2-Isopropyl-3-oxosuccinate (R01652). Non-enzymatic.

## Fatty acid biosynthesis, initiation (module M00082, complete in this genome)
1. Acetyl-CoA <=> Malonyl-CoA. ATP + Acetyl-CoA + HCO3- <=> ADP + Orthophosphate + Malonyl-CoA (R00742, EC 6.4.1.2). Catalysed by acetyl-CoA carboxylase, biotin carboxylase subunit: accC (BCG9842_B0940), BCG9842_B2811; acetyl-CoA carboxylase carboxyl transferase subunit alpha: accA (BCG9842_B0527); acetyl-CoA carboxylase carboxyl transferase subunit beta: accD (BCG9842_B0526); acetyl-CoA carboxylase biotin carboxyl carrier protein: accB (BCG9842_B0939), BCG9842_B2810.
2. Malonyl-CoA <=> Malonyl-[acyl-carrier protein]. Malonyl-CoA + Acyl-carrier protein <=> CoA + Malonyl-[acyl-carrier protein] (R01626, EC 2.3.1.39). Catalysed by [acyl-carrier-protein] S-malonyltransferase: fabD (BCG9842_B1292).
3. From the substrate of step 1: Acetyl-CoA <=> Acetyl-[acyl-carrier protein]. Reaction R01624. No gene is listed for this step.
4. Acetyl-[acyl-carrier protein] + Malonyl-[acyl-carrier protein] <=> Acetoacetyl-[acp]. Reaction R04355 (fabF), as in step 1 of module M00083.
- Alternative to steps 3-4: Acetyl-CoA + Malonyl-[acyl-carrier protein] <=> Acetoacetyl-[acp]. Acetyl-CoA + Malonyl-[acyl-carrier protein] <=> Acetoacetyl-[acp] + CoA + CO2 (R10707, EC 2.3.1.180). Catalysed by 3-oxoacyl-[acyl-carrier-protein] synthase III: BCG9842_B3509, fabH (BCG9842_B4114).

## dTDP-L-Rha biosynthesis, Glc-1P => dTDP-L-Rha (module M00793, complete in this genome)
1. D-Glucose 1-phosphate <=> dTDP-glucose. dTTP + D-Glucose 1-phosphate <=> Diphosphate + dTDP-glucose (R02328, EC 2.7.7.24). Catalysed by glucose-1-phosphate thymidylyltransferase: BCG9842_B4074.
2. dTDP-glucose <=> dTDP-4-oxo-6-deoxy-D-glucose. dTDP-glucose <=> dTDP-4-oxo-6-deoxy-D-glucose + H2O (R06513, EC 4.2.1.46). Catalysed by dTDP-glucose 4,6-dehydratase: rfbB (BCG9842_B4072).
3. dTDP-4-oxo-6-deoxy-D-glucose <=> dTDP-4-dehydro-beta-L-rhamnose (R06514, EC 5.1.3.13). Catalysed by dTDP-4-dehydrorhamnose 3,5-epimerase: rfbC (BCG9842_B4073).
4. dTDP-4-dehydro-beta-L-rhamnose <=> dTDP-L-rhamnose. dTDP-L-rhamnose + NADP+ <=> dTDP-4-dehydro-beta-L-rhamnose + NADPH + H+ (R02777, EC 1.1.1.133). Catalysed by dTDP-4-dehydrorhamnose reductase: rfbD (BCG9842_B4071).

## Glycogen biosynthesis, glucose-1P => glycogen/starch (module M00854, complete in this genome)
1. D-Glucose 1-phosphate <=> UDP-glucose. UTP + D-Glucose 1-phosphate <=> Diphosphate + UDP-glucose (R00289, EC 2.7.7.9). Catalysed by UTP--glucose-1-phosphate uridylyltransferase: gtaB (BCG9842_B0184), galU (BCG9842_B5556).
2. UDP-glucose <=> Amylose. Reaction R00292. No gene is listed for this step.
3. From the substrate of step 1: D-Glucose 1-phosphate <=> ADP-glucose. ATP + D-Glucose 1-phosphate <=> Diphosphate + ADP-glucose (R00948, EC 2.7.7.27). Catalysed by glucose-1-phosphate adenylyltransferase: glgC (BCG9842_B0239), glgD (BCG9842_B0240).
4. ADP-glucose <=> Amylose. ADP-glucose + Amylose <=> ADP + Amylose (R02421, EC 2.4.1.21). Catalysed by starch synthase: glgA (BCG9842_B0241).
5. Amylose <=> Starch (R02110, EC 2.4.1.18). Catalysed by 1,4-alpha-glucan branching enzyme: glgB (BCG9842_B0238).

## Proline metabolism (module M00972, complete in this genome)
1. L-Ornithine <=> L-Glutamate 5-semialdehyde. L-Ornithine + 2-Oxoglutarate <=> L-Glutamate 5-semialdehyde + L-Glutamate (R00667, EC 2.6.1.13). Catalysed by ornithine--oxo-acid transaminase: rocD (BCG9842_B4137).
2. L-Glutamate 5-semialdehyde <=> (S)-1-Pyrroline-5-carboxylate. L-Glutamate 5-semialdehyde <=> (S)-1-Pyrroline-5-carboxylate + H2O (R03314). Non-enzymatic.
3. (S)-1-Pyrroline-5-carboxylate <=> L-Proline. L-Proline + NAD+ <=> (S)-1-Pyrroline-5-carboxylate + NADH + H+ (R01248, EC 1.5.1.2). Catalysed by pyrroline-5-carboxylate reductase: proC3 (BCG9842_B0990), proC2 (BCG9842_B2105), proC1 (BCG9842_B2250), BCG9842_B5103. Alternatively: L-Proline + NADP+ <=> (S)-1-Pyrroline-5-carboxylate + NADPH + H+ (R01251, EC 1.5.1.2). Catalysed by pyrroline-5-carboxylate reductase: proC3, proC2, proC1, BCG9842_B5103.
4. L-Proline <=> (S)-1-Pyrroline-5-carboxylate. L-Proline + Quinone <=> (S)-1-Pyrroline-5-carboxylate + Hydroquinone (R01253, EC 1.5.5.2). Catalysed by proline dehydrogenase: BCG9842_B0091, BCG9842_B5008.

## Thiamine salvage pathway, HMP/HET => TMP (module M00899, complete in this genome)
1. 5-(2-Hydroxyethyl)-4-methylthiazole <=> 4-Methyl-5-(2-phosphooxyethyl)thiazole. ATP + 5-(2-Hydroxyethyl)-4-methylthiazole <=> ADP + 4-Methyl-5-(2-phosphooxyethyl)thiazole (R04448, EC 2.7.1.50). Catalysed by hydroxyethylthiazole kinase: thiM (BCG9842_B4885).
2. New starting compound: 4-Amino-5-hydroxymethyl-2-methylpyrimidine <=> 4-Amino-2-methyl-5-(phosphooxymethyl)pyrimidine. ATP + 4-Amino-5-hydroxymethyl-2-methylpyrimidine <=> ADP + 4-Amino-2-methyl-5-(phosphooxymethyl)pyrimidine (R03471, EC 2.7.1.49). Catalysed by hydroxymethylpyrimidine/phosphomethylpyrimidine kinase: thiD1 (BCG9842_B4540).
3. 4-Amino-2-methyl-5-(phosphooxymethyl)pyrimidine <=> 4-Amino-5-hydroxymethyl-2-methylpyrimidine diphosphate. ATP + 4-Amino-2-methyl-5-(phosphooxymethyl)pyrimidine <=> ADP + 4-Amino-5-hydroxymethyl-2-methylpyrimidine diphosphate (R04509, EC 2.7.4.7). Catalysed by hydroxymethylpyrimidine/phosphomethylpyrimidine kinase: thiD1.
4. 4-Amino-5-hydroxymethyl-2-methylpyrimidine diphosphate + 4-Methyl-5-(2-phosphooxyethyl)thiazole <=> Thiamin monophosphate. 4-Amino-5-hydroxymethyl-2-methylpyrimidine diphosphate + 4-Methyl-5-(2-phosphooxyethyl)thiazole <=> Diphosphate + Thiamin monophosphate (R03223, EC 2.5.1.3). Catalysed by thiamine-phosphate pyrophosphorylase: thiE (BCG9842_B4884).

## C10-C20 isoprenoid biosynthesis, bacteria (module M00364, complete in this genome)
1. Dimethylallyl diphosphate + Isopentenyl diphosphate <=> Geranyl diphosphate. Dimethylallyl diphosphate + Isopentenyl diphosphate <=> Diphosphate + Geranyl diphosphate (R01658, EC 2.5.1.1). Catalysed by geranylgeranyl diphosphate synthase, type II: ispA (BCG9842_B0946).
2. Geranyl diphosphate + Isopentenyl diphosphate <=> trans,trans-Farnesyl diphosphate. Geranyl diphosphate + Isopentenyl diphosphate <=> Diphosphate + trans,trans-Farnesyl diphosphate (R02003, EC 2.5.1.10). Catalysed by geranylgeranyl diphosphate synthase, type II: ispA.
